One subsystem of Nitrobacter_winogradskyi_Nb-255_SEED_model (chaplenf/microBiome-v3.4), a genome-scale metabolic model of Nitrobacter winogradskyi: 5 reactions and 3 genes.
The model file names no subsystems; reactions are grouped by the subsystem or pathway that their identifiers have in BiGG, VMH, KEGG or MetaCyc, so a group may be only a fragment of its pathway.

reaction | equation | compartment | EC | gene rule | PMID
GDP-L-fucose:NADP+ 4-oxidoreductase (3,5-epimerizing) | NADP + GDP-L-fucose <-> NADPH + H+ + GDP-4-dehydro-D-rhamnose | cytosol | 1.1.1.271 | - | -
D-Mannose 6-phosphate 1,6-phosphomutase | D-mannose-6-phosphate <-> D-Mannose1-phosphate | cytosol | 5.4.2.8 | peg.830 | -
GDP:D-mannose-1-phosphate guanylyltransferase | GDP + D-Mannose1-phosphate <-> Phosphate + H+ + GDP-mannose | cytosol | 2.7.7.22 | peg.1777 | -
GDPmannose 4,6-hydro-lyase | GDP-mannose -> H2O + GDP-4-dehydro-D-rhamnose | cytosol | 4.2.1.47 | - | -
D-Fructose 1-phosphate D-glyceraldehyde-3-phosphate-lyase | D-fructose-1-phosphate <-> Glycerone-phosphate + D-Glyceraldehyde | cytosol | 4.1.2.13 | peg.2295 | -

Subsystem: Fructose and mannose metabolism